Alternate Carbon Metabolism in GEM for L.reuteri by templateMODEL1507180045
Subsystem of Lreu_from_iBT721_0531 (Lactobacillus_reuteri_MM41A_GEM), a genome-scale metabolic model of GEM for L.reuteri by templateMODEL1507180045. It holds 20 reactions and 20 genes.
The model file names no subsystems; reactions are grouped by the subsystem or pathway that their identifiers have in BiGG, VMH, KEGG or MetaCyc, so a group may be only a fragment of its pathway.

1. adenosine hydrolase (ADNUC), EC 3.2.2.1, 3.2.2.7, 3.2.2.8
   Adenosine + H2O -> Adenine + D-Ribose  (cytosol)
   Genes: MBLCLPDI_01814 or MBLCLPDI_00108

2. ribokinase (RBK), EC 2.7.1.15
   ATP(4-) + D-Ribose -> ADP + H+ + alpha-D-Ribose 5-phosphate  (cytosol)
   Genes: MBLCLPDI_01422

3. alcohol dehydrogenase glycerol (ALCD19), EC 1.1.1.21, 1.1.1.72
   D-Glyceraldehyde + H+ + NADH <-> Glycerol + NAD+  (cytosol)
   Genes: MBLCLPDI_01747

4. glycerol kinase (GLYK), EC 2.7.1.30
   ATP(4-) + Glycerol -> ADP + Glycerol 3-phosphate + H+  (cytosol)
   Genes: MBLCLPDI_01192

5. L arabinose isomerase (ARAI), EC 5.3.1.4, 5.3.1.5
   L-Arabinose <-> L-Ribulose  (cytosol)
   Genes: MBLCLPDI_00532

6. L-ribulokinase (L-ribulose) (RBK_L1), EC 2.7.1.16
   ATP(4-) + L-Ribulose -> ADP + H+ + L-Ribulose 5-phosphate  (cytosol)
   Genes: MBLCLPDI_00530

7. L ribulose phosphate 4 epimerase (RBP4E), EC 5.1.3.4
   L-Ribulose 5-phosphate <-> D-Xylulose 5-phosphate  (cytosol)
   Genes: MBLCLPDI_00531

8. Deoxyribokinase (DRBK), EC 2.7.1.15
   ATP(4-) + Deoxyribose -> 2-Deoxy-D-ribose 5-phosphate + ADP + H+  (cytosol)
   Genes: MBLCLPDI_01422

9. deoxyribose phosphate aldolase (DRPA), EC 4.1.2.4
   2-Deoxy-D-ribose 5-phosphate -> Acetaldehyde + Glyceraldehyde 3-phosphate  (cytosol)
   Genes: MBLCLPDI_00117

10. glucosamine 6 phosphate deaminase (G6PDA), EC 3.5.99.6
   D-Glucosamine 6-phosphate + H2O -> D-Fructose 6-phosphate + Ammonium  (cytosol)
   Genes: MBLCLPDI_01155

11. mannose 6 phosphate isomerase (MAN6PI), EC 5.3.1.8
   D-Mannose 6-phosphate <-> D-Fructose 6-phosphate  (cytosol)
   Genes: MBLCLPDI_01733

12. sorbitol 6 phosphate dehydrogenase (SBTPD), EC 1.1.1.140
   NAD+ + D-Sorbitol 6-phosphate <-> D-Fructose 6-phosphate + H+ + NADH  (cytosol)
   Genes: MBLCLPDI_00175

13. a galactosidase melibiose (GALS3), EC 3.2.1.22
   H2O + Melibiose -> D-Galactose + D-Glucose  (cytosol)
   Genes: MBLCLPDI_00997

14. gluconokinase (GNK), EC 2.7.1.12
   ATP(4-) + D_Gluconate -> 6-Phospho-D-gluconate + ADP + H+  (cytosol)
   Genes: MBLCLPDI_00882

15. lactase (LACZ), EC 3.2.1.108, 3.2.1.23
   H2O + Lactose -> D-Galactose + D-Glucose  (cytosol)
   Genes: MBLCLPDI_00315 and MBLCLPDI_00316

16. maltose O acetyltransferase (MALTATr), EC 2.3.1.79
   Acetyl-CoA + Maltose -> Acetyl-maltose + CoA  (cytosol)
   Genes: MBLCLPDI_00533

17. phosphoglucomutase (PGMT), EC 5.4.2.2, 5.4.2.5, 5.4.2.8
   D-Glucose 1-phosphate <-> D-Glucose 6-phosphate  (cytosol)
   Genes: MBLCLPDI_00411

18. phosphomannomutase (PMANM), EC 5.4.2.8
   D-Mannose 1-phosphate <-> D-Mannose 6-phosphate  (cytosol)
   Genes: MBLCLPDI_00411

19. UDPglucose 4 epimerase (UDPG4E), EC 5.1.3.2
   UDPglucose <-> UDPgalactose  (cytosol)
   Genes: MBLCLPDI_00368

20. Uridine hydrolase (URIH), EC 3.2.2.3
   H2O + Uridine -> D-Ribose + Uracil  (cytosol)
   Genes: MBLCLPDI_00963